# Sulfur cycle - Ornithinimicrobium avium
KEGG pathway orn01320
Organism: Ornithinimicrobium avium (Prokaryotes > Bacteria > Actinomycetota > Ornithinimicrobium)
The steps and any description are KEGG's general ones. This genome's genes are matched to them by orthology.
Only part of this genome's gene assignments is listed here.
Class: Pathway map

Sulfur is one of the six most common chemical elements CHNOPS that constitute living organisms. This map shows a biogeochemical cycle of sulfur compounds and how different microorganisms are responsible for chemical transformations under different environments including atmospheric, hydrospheric and lithospheric environments. Details of chemical reactions and responsible enzymes are shown in map00920 for Sulfur metabolism. Here chemical transformations are represented by KEGG modules, including sulfur reduction from elemental sulfur to hydrogen sulfide by sulfur-reducing bacteria and archaea, sulfide oxidation from hydrogen sulfide to elemental sulfur by sulfur-oxidizing phototrophs, sulfur oxidataion from thiosulfate to sulfate by sulfur-oxidizing chemotrophs, dissimilatory sulfate reduction by sulfate-reducing bacteria and archaea, and assimilatory sulfate reduction by both prokaryotes and eukaryotes excluding animals.

Reactions:
- Hydrogen sulfide => L-Cysteine. O-Acetyl-L-serine + Hydrogen sulfide <=> L-Cysteine + Acetate (R00897, EC 2.5.1.47). Catalysed by cysteine synthase: cysK (DV701_09370).

Modules complete in this genome:
- Cysteine biosynthesis, serine => cysteine (M00021)
